AGORA2 Pseudomonas aeruginosa PAO579: Purine synthesis
Organism: Pseudomonas aeruginosa PAO579
12 reactions and 15 genes.
Reactions are grouped by the subsystem they have in other AGORA2 strains.

- N6-(1,2-Dicarboxyethyl)-AMP <=> AMP + Fumarate in the cytoplasm. adenylsuccinate lyase (EC 4.3.2.2), encoded by WP_003113371.1 or WP_004345327.1 or A161_RS40930 or A161_RS45520 or WP_003092055.1 or WP_003113371.1 or WP_004345327.1 or A161_RS45520 or A161_RS40930 or WP_003092055.1.
- (S)-2-[5-Amino-1-(5-phospho-D-ribosyl)imidazole-4-carboxamido]succinate <=> 5-Amino-1-(5-Phospho-D-ribosyl)imidazole-4-carboxamide + Fumarate in the cytoplasm. adenylosuccinate lyase (EC 4.3.2.2), encoded by WP_004345327.1 or WP_003113371.1 or A161_RS45520 or A161_RS40930 or WP_003092055.1 or WP_003092055.1 or A161_RS45520 or A161_RS40930 or WP_003113371.1 or WP_004345327.1.
- 10-Formyltetrahydrofolate + 5-Amino-1-(5-Phospho-D-ribosyl)imidazole-4-carboxamide <=> 5-Formamido-1-(5-phospho-D-ribosyl)imidazole-4-carboxamide + 5,6,7,8-Tetrahydrofolate in the cytoplasm. Phosphoribosylaminoimidazolecarboxamide Formyltransferase (EC 2.1.2.3), encoded by 1191475.3.4911_12.peg.
- H2O + IMP <=> 5-Formamido-1-(5-phospho-D-ribosyl)imidazole-4-carboxamide in the cytoplasm. IMP Cyclohydrolase (EC 2.1.2.3, 3.5.4.10), encoded by 1191475.3.4911_12.peg.
- L-glutamine + H2O + 5-Phospho-alpha-D-ribose 1-diphosphate => L-glutamate + Diphosphate + 5-Phospho-beta-D-ribosylamine in the cytoplasm. Glutamine Phosphoribosyldiphosphate Amidotransferase (EC 2.4.2.14), encoded by 1191475.3.3088.peg.
- ATP + Glycine + 5-Phospho-beta-D-ribosylamine => ADP + N1-(5-Phospho-D-ribosyl)glycinamide + H+ + phosphate in the cytoplasm. phosphoribosylglycinamide synthetase (EC 6.3.4.13), encoded by 1191475.3.4912.peg.
- 10-Formyltetrahydrofolate + N1-(5-Phospho-D-ribosyl)glycinamide => N2-Formyl-N1-(5-phospho-D-ribosyl)glycinamide + H+ + 5,6,7,8-Tetrahydrofolate in the cytoplasm. phosphoribosylglycinamide formyltransferase, irreversible (EC 2.1.2.2), encoded by 1191475.3.985_3.peg.
- ATP + N2-Formyl-N1-(5-phospho-D-ribosyl)glycinamide + L-glutamine + H2O => ADP + 2-(Formamido)-N1-(5-phospho-D-ribosyl)acetamidine + L-glutamate + H+ + phosphate in the cytoplasm. Phosphoribosylformylglycinamidine Synthase (EC 6.3.5.3), encoded by 1191475.3.3767_5_6.peg or 1191475.3.3767_5_6.peg.
- ATP + 2-(Formamido)-N1-(5-phospho-D-ribosyl)acetamidine => ADP + 5-amino-1-(5-phospho-D-ribosyl)imidazole + 2 H+ + phosphate in the cytoplasm. phosphoribosylaminoimidazole synthase (EC 6.3.3.1), encoded by 1191475.3.986_8.peg.
- 5-amino-1-(5-phospho-D-ribosyl)imidazole + ATP + Bicarbonate => 5-amino-1-(5-phospho-D-ribosyl)imidazole-4-carboxylate + ADP + H+ + phosphate in the cytoplasm. Phosphoribosylaminoimidazole carboxylase (EC 4.1.1.21), encoded by 1191475.3.5507_15.peg.
- 5-amino-1-(5-phospho-D-ribosyl)imidazole-4-carboxylate + L-aspartate + ATP => (S)-2-[5-Amino-1-(5-phospho-D-ribosyl)imidazole-4-carboxamido]succinate + ADP + H+ + phosphate in the cytoplasm. phosphoribosylaminoimidazolesuccinocarboxamide synthase (EC 6.3.2.6), encoded by 1191475.3.1049_10.peg.
- ATP + Formate + N1-(5-Phospho-D-ribosyl)glycinamide => ADP + N2-Formyl-N1-(5-phospho-D-ribosyl)glycinamide + H+ + phosphate in the cytoplasm. GAR transformylase-T (EC 2.1.2.-), encoded by WP_003092658.1 or A161_RS46700.

Genes: WP_003113371.1, WP_004345327.1, A161_RS40930, A161_RS45520, WP_003092055.1, 1191475.3.4911_12.peg, 1191475.3.5507_15.peg, 1191475.3.985_3.peg, WP_003092658.1, A161_RS46700, 1191475.3.3088.peg, 1191475.3.4912.peg, 1191475.3.986_8.peg, 1191475.3.1049_10.peg, 1191475.3.3767_5_6.peg